SRR9275562.asm1 (Gibbons-Lab/2021_microbiome_course_data): Exchange and demand reactions
Organism: an organism or community that the file does not name
233 reactions.

Boundary reactions, cytosol, leaves the system: 2-Octaprenyl-6-hydroxyphenol; P-Cresol; Lipoate (protein bound).
Boundary reactions, extracellular space, both ways: (R)-Propane-1,2-diol; (S)-Propane-1,2-diol; 1,5-Diaminopentane; 2,5-diketo-D-gluconate; 2-Aminoethylphosphonate; 2-Dehydro-3-deoxy-D-gluconate; 2-Dehydro-D-gluconate; N 2 methyl 3 5 dinitrophenyl 4 methyl 3 5 dinitroaniline; 2 methylpropanoic acid; 2-Phosphoglycolate; N N bis 3 5 dinitrotolyl amine; 3 methylbutanoic acid; 3-Oxoadipate; 4-Aminobutanoate; 4-Amino-5-hydroxymethyl-2-methylpyrimidine; 4-Hydroxy-benzyl alcohol; 4-Hydroxybenzoate; Trans 4 Hydroxy L proline; 5'-deoxyribose; L-alanine-L-glutamate; Alpha L Arabinan; L-Cysteate; 3 hydroxy 5Z 8Z tetradecedienic acid; D-Arabitol; L Arabinitol; Acetoacetate; Acetaldehyde; N-Acetyl-D-glucosamine; N-Acetyl-D-mannosamine; R Acetoin; Acetamide; Adenine; 2-Oxoglutarate; Beta-Alanine; Ala L asp L; Ala L glu L; D-Alanine; L-Alanine; N-Acetyl-D-glucosamine(anhydrous)N-Acetylmuramic acid; L-Arabinose; Alpha-L-Arabinan (3 subunits); Arbutin 6-phosphate; Arbutin; L-Arginine; L-Ascorbate; L-Asparagine; Arsenite; L-Aspartate; Beta Alaninamide; Biotin; Butanol; Benzyl alcohol; Calcium; Cellobiose; Cys Gly; Choline; Chsterol c; N,N'-diacetylchitobiose; Citrate; Chloride; CO2; Carbon monoxide; Coenzyme A; Co2+; Creatine cytosol; L-Carnitine; Creatinine; Cytosine; Copper; L-Cysteine; Decanoate (n-C10:0); Dextrin; 4,5-dihydroxy-2,3-pentanedione; Diacetyl; Deoxyribose; 1-deoxy-D-xylulose; Enterochelin; Ethanolamine; Fe2+; Iron (Fe3+); Fe(III)dicitrate; Ferrypyoverdine P putida KT2440 specific; Fe-enterobactin; Folate; N-Formimidoyl-L-glutamate; D-Fructose; L-fuculose; Sn-Glycero-3-phosphocholine; Sn-Glycero-3-phosphoethanolamine; Glycerophosphoglycerol; Sn-Glycero-3-phospho-1-inositol; Glycerophosphoserine; Beta D-Galactose; D-Galactose; Galactitol; D-Glucosamine; Glycolaldehyde; D-Glucose; Alpha D-glucose; L-Glutamine; L-Glutamate; Beta-1,3/1,4-glucan (Barley, n=4, Glc beta1->3,4 Glc); Beta-1,3/1,4-glucan (Barley, n=6, Glc beta1->3,4 Glc); Glutarate; Gly asn L; Gly asp L; Glycine; Gly glu L; Gly pro L C7H12N2O3; D-Glyceraldehyde; Glycine betaine; Glycerol 3-phosphate; Glycerol; Glycolate; Reduced glutathione; Guanine; H2O; Hydrogen sulfide; H+; Bicarbonate; Hexanesulfonate; 3-[(3aS,4S,5R,7aS)-5-hydroxy-7a-methyl-1-oxo-octahydro-1H-indene-4-carboxylate; L-Histidine; L-Homoserine; Hexanoate (n-C6:0); Hypoxanthine; Isobutanol; Isocitrate; Indole 3 acetaldehyde; L-Isoleucine; Indole 3 acetate; Myo-Inositol; Iron bound extracellular staphyloferrin A; Iron bound extracellular staphyloferrin B; Potassium; Lactose; L-Leucine; Lipoate; Laminaribiose; L-Lysine; D-Malate; L-Malate; Maltose; Maltoheptaose; Maltohexaose; Maltotriose; Maltotetraose; D-Mannose; Mannobiose (beta-1,4); Mannotriose (beta-1,4).
Boundary reactions, extracellular space, both ways: Melibiose; Methanol; Met L ala L C8H16N2O3S; D-Methionine; L-Methionine; L methionine R oxide; L Methionine S oxide; L-methionine-R-sulfoxide; L-Methionine Sulfoxide; Magnesium; S-Methyl-L-methionine; Manganese; D-Mannitol 1-phosphate; D-Mannitol; Molybdate; Methanesulfonate; Nicotinamide; Ammonium; Nitrite; Nitrate; O2; Octanoate (n-C8:0); Ornithine; Oxalate; Phenylacetaldehyde; Phenylethyl alcohol; Phenethylamine; L-Phenylalanine; Protoheme; Phosphate; Propionate (n-C3:0); Propanoyl phosphate; Diphosphate; L-Proline; Proline-histidine-glutamine tripeptide; Putrescine; Pyridoxine; Pyoverdine P putida specific; Raffinose; Ribitol; D-Ribose; Riboflavin C17H20N4O6; L-Rhamnose; Sulfur; Salmochelin-S4; Salmochelin-S4-Fe-III; D-Sorbitol; Selenate; D-Serine; L-Serine; Serine-glutamine-glycine tripeptide; Shikimate; Selenite; Sulfite; Sulfate; Spermidine; Staphyloferrin A; Staphyloferrin B; Sucrose; L-tartrate; Taurine; Thiamin; L-Threonine; 2 4 6 Trinitrotoluene; Trehalose; L-Tryptophan; Thiosulfate; L-Tyrosine; Undecaprenyl diphosphate; Undecaprenyl phosphate; Uracil; Urate; Urea; L-Valine; Xanthine; Xylotriose; D-Xylose; Xylan (4 backbone units, 1 glcur side chain); Xylobiose; Zinc.